Carbohydrates and related molecules in an organism or community that the file does not name
Subsystem of 163 (emmaatlls/git_repository_emma), a genome-scale metabolic model of an organism or community that the file does not name. It holds 6 reactions and 3 genes.
The model file names no subsystems; reactions are grouped by the subsystem or pathway that their identifiers have in BiGG, VMH, KEGG or MetaCyc, so a group may be only a fragment of its pathway.

- H2O + NAD+ + Propanal => 2 H+ + NADH + Propionate (n-C3:0) in the cytosol. Aldehyde dehydrogenase  propanal  NAD, encoded by PLDIME_04466 or PLDIME_05143.
- Aminoacetaldehyde C2H5NO + H2O + NAD+ => Glycine + 2 H+ + NADH in the cytosol. Aldehyde dehydrogenase  aminoacetaldehyde  NAD, encoded by PLDIME_04466 or PLDIME_05143.
- H2O + NAD+ + Pentanal => 2 H+ + NADH + Pentanoate in the cytosol. Aldehyde dehydrogenase  pentanal  NAD (EC 1.2.1.19, 1.2.1.24, 1.2.1.3), encoded by PLDIME_04466 or PLDIME_05143.
- H2O + Hexanal + NAD+ => 2 H+ + Hexanoate (n-C6:0) + NADH in the cytosol. Aldehyde dehydrogenase  hexanal  NAD (EC 1.2.1.3, 1.2.1.36, 1.2.1.48, 1.2.1.5), encoded by PLDIME_04466 or PLDIME_05143.
- Formamide + H2O => Formate + Ammonium in the cytosol. FORAMD (EC 3.5.1.49), encoded by PLDIME_06106.
- 2-Inosose + ATP => ADP + Dihydroxyacetone phosphate + 2 H+ + Malonate semialdehyde in the cytosol. Inositol catabolic reactions  lumped, no gene assigned.